Naphthalene degradation in Mycobacterium canettii CIPT 140060008
Subsystem of Path2Models BMID000000142460, a genome-scale metabolic model of Mycobacterium canettii CIPT 140060008. It holds 2 reactions and 3 genes.
The model assigns no subsystems; reactions are grouped by the KEGG pathway of their KEGG reaction, so a group may be only a fragment of its pathway. Arrows are two-way because the pipeline did not curate directions.

1. 1-hydroxymethylnaphthalene:NAD+ oxidoreductase, EC 1.1.1.1
   H(+) + NADH(2-) + 1-naphthaldehyde <=> (1-naphthyl)methanol + NAD(+)  (intracellular)
   Genes: BN44_10831 or BN44_40124 or BN44_60602
   KEGG R06917

2. (2-naphthyl)methanol:NAD+ oxidoreductase, EC 1.1.1.1, 1.1.1.90
   H(+) + NADH(2-) + 2-naphthaldehyde <=> (2-naphthyl)methanol + NAD(+)  (intracellular)
   Genes: BN44_10831 or BN44_40124 or BN44_60602
   KEGG R06927